Butanoate metabolism in Enterobacter cloacae subsp. cloacae (strain ATCC 13047 / DSM 30054 / NBRC 13535 / NCDC 279-56)
Subsystem of Path2Models BMID000000140774, a genome-scale metabolic model of Enterobacter cloacae subsp. cloacae (strain ATCC 13047 / DSM 30054 / NBRC 13535 / NCDC 279-56). It holds 21 reactions and 40 genes.
The model assigns no subsystems; reactions are grouped by the KEGG pathway of their KEGG reaction, so a group may be only a fragment of its pathway. Arrows are two-way because the pipeline did not curate directions.

reaction | equation | compartment | EC | gene rule | PMID
Butanoyl-CoA:oxygen 2-oxidoreductase | H(+) + crotonoyl-CoA(4-) + FADH2 <-> H(+) + butanoyl-CoA + FAD | intracellular | 1.3.3.6, 1.3.8.1, 1.3.8.7, 1.3.99.-, 1.3.99.2, 1.3.99.3 | ECL_01053 | -
butanal:NAD+ oxidoreductase (CoA-acylating) | H(+) + NADH(2-) + butanoyl-CoA <-> butanal + CoA + NAD(+) | intracellular | 1.2.1.10, 1.2.1.57 | ECL_01635 | -
(S)-3-Hydroxybutanoyl-CoA:NAD+ oxidoreductase | H(+) + NADH(2-) + acetoacetyl-CoA(4-) <-> (S)-3-hydroxybutanoyl-CoA(4-) + NAD(+) | intracellular | 1.1.1.157, 1.1.1.211, 1.1.1.35 | ECL_03682 or ECL_04951 or ECL_02146 | -
(S)-3-Hydroxybutanoyl-CoA hydro-lyase | H2O + crotonoyl-CoA(4-) <-> (S)-3-hydroxybutanoyl-CoA(4-) | intracellular | 4.2.1.-, 4.2.1.116, 4.2.1.17, 4.2.1.55 | ECL_02148 or ECL_03682 or ECL_04951 | -
(S)-3-Hydroxybutanoyl-CoA 3-epimerase | (R)-3-hydroxybutanoyl-CoA(4-) <-> (S)-3-hydroxybutanoyl-CoA(4-) | intracellular | 5.1.2.3 | ECL_03682 or ECL_04951 | -
(S)-3-Hydroxybutanoyl-CoA:NADP+ oxidoreductase | H(+) + acetoacetyl-CoA(4-) + NADPH <-> (S)-3-hydroxybutanoyl-CoA(4-) + NADP(+) | intracellular | 1.1.1.157, 1.1.1.35 | ECL_02146 or ECL_03682 or ECL_04951 | -
Succinate-semialdehyde:NADP+ oxidoreductase | 2 H(+) + succinate(2-) + NADPH <-> 4-oxobutanoate + H2O + NADP(+) | intracellular | 1.2.1.16, 1.2.1.79 | ECL_00740 or ECL_04622 | -
Succinate-semialdehyde:NAD+ oxidoreductase | 2 H(+) + NADH(2-) + succinate(2-) <-> 4-oxobutanoate + H2O + NAD(+) | intracellular | 1.2.1.16, 1.2.1.24 | ECL_00740 or ECL_04622 | -
(R)-3-Hydroxybutanoate:NAD+ oxidoreductase | (R)-3-hydroxybutanoate + NAD(+) <-> H(+) + NADH(2-) + acetoacetate | intracellular | 1.1.1.30 | ECL_02406 | -
succinyl-CoA:acetoacetate CoA-transferase | acetoacetate + succinyl-CoA(5-) <-> acetoacetyl-CoA(4-) + succinate(2-) | intracellular | 2.8.3.5 | ECL_02402 or ECL_02403 | -
Acetyl-CoA:acetyl-CoA C-acetyltransferase | CoA + acetoacetyl-CoA(4-) <-> 2 acetyl-CoA(4-) | intracellular | 2.3.1.16, 2.3.1.9 | ECL_02404 or ECL_04179 | -
Acetyl-CoA:formate C-acetyltransferase | CoA + pyruvate <-> acetyl-CoA(4-) + formate | intracellular | 1.97.1.4, 2.3.1.54 | ECL_02750 or ECL_02896 or ECL_04508 or ECL_00913 or ECL_00914 or ECL_00915 | -
pyruvate:ferredoxin 2-oxidoreductase (CoA-acetylating) | H(+) + CO(2) + reduced ferredoxin + acetyl-CoA(4-) <-> CoA + oxidized ferredoxin + pyruvate | intracellular | 1.2.7.-, 1.2.7.1 | ECL_00913 or ECL_00914 or ECL_00915 or ECL_02750 or ECL_02896 or ECL_04508 or ECL_01839 | -
pyruvate:pyruvate acetaldehydetransferase (decarboxylating) | H(+) + 2 pyruvate <-> CO(2) + 2-acetyllactate | intracellular | 2.2.1.6, 4.1.3.18 | ECL_00034 or ECL_00035 or ECL_00874 or ECL_00875 or ECL_03126 or ECL_05013 or ECL_05014 | -
2-Acetolactate carboxy-lyase | H(+) + 2-acetyllactate <-> CO(2) + (R)-acetoin | intracellular | 4.1.1.5 | ECL_03127 | -
(R,R)-Butane-2,3-diol:NAD+ oxidoreductase | H(+) + NADH(2-) + (R)-acetoin <-> (R,R)-butane-2,3-diol + NAD(+) | intracellular | 1.1.1.4 | ECL_03125 | -
(R)-Acetoin:NAD+ oxidoreductase | H(+) + NADH(2-) + butane-2,3-dione <-> (R)-acetoin + NAD(+) | intracellular | 1.1.1.303, 1.1.1.4, 1.1.1.5 | ECL_03125 | -
Butanoyl-CoA:(acceptor) 2,3-oxidoreductase | H(+) + NADH(2-) + crotonoyl-CoA(4-) <-> butanoyl-CoA + NAD(+) | intracellular | 1.3.1.44, 1.3.8.1, 1.3.99.2 | ECL_01053 | -
4-aminobutyrate transaminase (pyruvate dependent) | 4-oxobutanoate + L-alanine zwitterion <-> 4-aminobutanoate + pyruvate | intracellular | 2.6.1.-, 2.6.1.96 | ECL_02231 or ECL_04821 | -
4-aminobutanoate:2-oxoglutarate aminotransferase | 4-oxobutanoate + L-glutamate <-> 4-aminobutanoate + 2-oxoglutarate | intracellular | 2.6.1.19 | ECL_02231 or ECL_04821 | -
Succinate:ubiquinone oxidoreductase | succinate(2-) + Ubiquinone <-> Ubiquinol + fumarate(2-) | intracellular | 1.3.5.1 | ECL_00555 or ECL_00556 or ECL_00557 or ECL_00558 or ECL_03008 or ECL_03009 or ECL_03010 or ECL_03011 or ECL_03250 | -